MetaCyc:4-amino-2-methyl-5-diphosphomethylpyrimidine biosynthesis I in an organism or community that the file does not name
Subsystem of Model Exported from COBRA Toolbox (emilpaulitz/PCM), a genome-scale metabolic model of an organism or community that the file does not name. It holds 3 reactions and 1 gene.

- 5-Aminoimidazole ribonucleotide + S-Adenosylmethionine + 1.45132 prot_O82392 => Formate + L-Methionine + H+, proton + CO + 4-Amino-2-methyl-5-(phosphooxymethyl)pyrimidine + 5'-Deoxyadenosine in the chloroplast. 5-amino-1-(5-phospho-D-ribosyl)imidazole formate-lyase (decarboxylating, 4-amino-2-methyl-5-phosphomethylpyrimidine-forming) (EC 4.1.99.17), encoded by At2g29630. Rhea 24840, 24841; KEGG R03472; MetaNetX MNXR108194.
- Formate + L-Methionine + H+, proton + CO + 4-Amino-2-methyl-5-(phosphooxymethyl)pyrimidine + 5'-Deoxyadenosine + 0.991049 prot_O82392 => 5-Aminoimidazole ribonucleotide + S-Adenosylmethionine in the chloroplast. 5-amino-1-(5-phospho-D-ribosyl)imidazole formate-lyase (decarboxylating, 4-amino-2-methyl-5-phosphomethylpyrimidine-forming) (reversible) (EC 4.1.99.17), encoded by At2g29630. Rhea 24840, 24841; KEGG R03472; MetaNetX MNXR108194.
- Adenosine 5-triphosphate + 4-Amino-2-methyl-5-(phosphooxymethyl)pyrimidine + 0.447002 prot_standard => Adenosine 5-diphosphate + 2 H+, proton + 4-Amino-5-hydroxymethyl-2-methylpyrimidine diphosphate in the chloroplast. ATP:4-amino-2-methyl-5-phosphomethylpyrimidine phosphotransferase (EC 2.7.4.7), no gene assigned. Rhea 19893, 19894; KEGG R04509; MetaNetX MNXR103045. Imported from aragem model, gpr from Uniprot